One subsystem of Path2Models BMID000000141385, a genome-scale metabolic model of Campylobacter fetus subsp. fetus (strain 82-40): 13 reactions and 11 genes.
The model assigns no subsystems; reactions are grouped by the KEGG pathway of their KEGG reaction, so a group may be only a fragment of its pathway. Arrows are two-way because the pipeline did not curate directions.

reaction | equation | compartment | EC | gene rule | PMID
D-fructose-1,6-bisphosphate D-glyceraldehyde-3-phosphate-lyase (glycerone-phosphate-forming) | D-fructofuranose 1,6-bisphosphate(4-) <=> D-glyceraldehyde 3-phosphate + glycerone phosphate | intracellular | 4.1.2.13 | CFF8240_0515 | -
Sedoheptulose-7-phosphate:D-glyceraldehyde-3-phosphate glycolaldehyde transferase | sedoheptulose 7-phosphate(2-) + D-glyceraldehyde 3-phosphate <=> D-xylulose 5-phosphate(2-) + D-ribose 5-phosphate | intracellular | 2.2.1.1 | CFF8240_0069 or CFF8240_1587 or CFF8240_1589 | -
ATP:D-ribose-5-phosphate diphosphotransferase | H(+) + AMP + 5-phosphoribosyl diphosphate <=> ATP + D-ribose 5-phosphate | intracellular | 2.7.6.1 | CFF8240_1474 | -
D-ribose-5-phosphate aldose-ketose-isomerase | D-ribulose 5-phosphate(2-) <=> D-ribose 5-phosphate | intracellular | 5.3.1.20, 5.3.1.6 | CFF8240_1171 | -
D-Ribose 1,5-phosphomutase | alpha-D-ribose 1-phosphate(2-) <=> D-ribose 5-phosphate | intracellular | 5.4.2.2, 5.4.2.7 | CFF8240_0102 | -
D-Ribulose-5-phosphate 3-epimerase | D-xylulose 5-phosphate(2-) <=> D-ribulose 5-phosphate(2-) | intracellular | 5.1.3.1 | CFF8240_0861 | -
D-Fructose 6-phosphate:D-glyceraldehyde-3-phosphate glycolaldehyde transferase | D-xylulose 5-phosphate(2-) + D-erythrose 4-phosphate(2-) <=> D-glyceraldehyde 3-phosphate + beta-D-fructofuranose 6-phosphate(2-) | intracellular | 2.2.1.1 | CFF8240_0069 or CFF8240_1587 or CFF8240_1589 | -
sedoheptulose-7-phosphate:D-glyceraldehyde-3-phosphate glyceronetransferase | D-erythrose 4-phosphate(2-) + beta-D-fructofuranose 6-phosphate(2-) <=> sedoheptulose 7-phosphate(2-) + D-glyceraldehyde 3-phosphate | intracellular | 2.2.1.2 | CFF8240_0334 | -
D-Fructose-1,6-bisphosphate 1-phosphohydrolase | H2O + D-fructofuranose 1,6-bisphosphate(4-) <=> beta-D-fructofuranose 6-phosphate(2-) + phosphate | intracellular | 3.1.3.11 | CFF8240_0794 | -
alpha-D-Glucose 6-phosphate ketol-isomerase | beta-D-fructofuranose 6-phosphate(2-) <=> alpha-D-glucose 6-phosphate(2-) | intracellular | 5.3.1.9 | CFF8240_0079 | -
alpha-D-Glucose 6-phosphate ketol-isomerase | alpha-D-glucose 6-phosphate(2-) <=> beta-D-glucose 6-phosphate(2-) | intracellular | 5.1.3.15, 5.3.1.9 | CFF8240_0079 | -
ATP:D-fructose-6-phosphate 1-phosphotransferase | H(+) + D-fructofuranose 1,6-bisphosphate(4-) + ADP <=> ATP + beta-D-fructofuranose 6-phosphate(2-) | intracellular | 2.7.1.11 | CFF8240_0794 | -
ADP:D-fructose-6-phosphate 1-phosphotransferase | H(+) + AMP + D-fructofuranose 1,6-bisphosphate(4-) <=> ADP + beta-D-fructofuranose 6-phosphate(2-) | intracellular | 2.7.1.146 | CFF8240_0794 | -

Subsystem: Pentose phosphate pathway